Biosynthesis of vancomycin group antibiotics in Mycobacterium tuberculosis str. Beijing/NITR203
Subsystem of Path2Models BMID000000142540, a genome-scale metabolic model of Mycobacterium tuberculosis str. Beijing/NITR203. It holds 1 reaction and 2 genes.
The model assigns no subsystems; reactions are grouped by the KEGG pathway of their KEGG reaction, so a group may be only a fragment of its pathway. Arrows are two-way because the pipeline did not curate directions.

reaction | equation | compartment | EC | gene rule | PMID
MNXR5009_i: dTDPglucose 4,6-hydro-lyase | H2O + dTDP-4-dehydro-6-deoxy-alpha-D-glucose <-> dTDP-alpha-D-glucose | intracellular | 4.2.1.46 | J112_18635 or J112_20345 | -

Genes: J112_18635, J112_20345